Bisphenol degradation in Mannheimia succiniciproducens (strain MBEL55E)
Subsystem of Path2Models BMID000000141499, a genome-scale metabolic model of Mannheimia succiniciproducens (strain MBEL55E). It holds 1 reaction and 1 gene.
The model assigns no subsystems; reactions are grouped by the KEGG pathway of their KEGG reaction, so a group may be only a fragment of its pathway. Arrows are two-way because the pipeline did not curate directions.

1. R06891, EC 1.1.1.-
   H(+) + NADH(2-) + 4'-hydroxyacetophenone <=> 4-(1-hydroxyethyl)phenol + NAD(+)  (intracellular)
   Genes: MS0883
   KEGG R06891